# Mycolic acid biosynthesis - Salmonella enterica subsp. enterica serovar Typhi P-stx-12
KEGG pathway sex00074
Organism: Salmonella enterica subsp. enterica serovar Typhi P-stx-12 (Prokaryotes > Bacteria > Enterobacteria > Salmonella)
Genes are placed on KEGG's reference pathway by orthology. The organism may not use every step.
Only part of this genome's gene assignments is listed here.
Class: Metabolism > Lipid metabolism

Mycolic acids are alpha-alkyl, beta-hydroxy long-chain fatty acids, which are essential components of the cell walls of mycobacteria and related bacteria such as Nocardia and Rhodococcus. The structures of mycolic acids are composed of a meromycolic chain and an alpha-branch. Functional groups and carbon chain lengths vary depending on the genus, species and strain levels of bacteria. Corynebacteria also synthesize mycolic acids, called corynomycolic acids, which are shorter and less modified than mycobacterial mycolic acids. In mycobacteria, the biosynthetic pathway starts with de novo synthesis and elongation of fatty acids by FAS I and FAS II, respectively. FAS II products undergo further elongation, desaturation and modification to produce meromycolic acids, while carboxylation of very-long-chain acyl-CoA further elongated by FAS I yields carboxyacyl-CoA (alpha-branch). Mycolic beta-ketoester formed by condensation of the activated meromycolic chain and the carboxylated acyl chain, upon reduction, leads to the mature mycolate, TMM (trehalose monomycolate). Mycolyltransferase (Ag85) then catalyzes the transfer of a mycolate from TMM to the cell wall arabinogalactan and to other TMMs to form mAGP and TDM (trehalose dimycolate), respectively.

## Reactions
  Malonyl-CoA + Acyl-carrier protein => Malonyl-[acyl-carrier protein]. Malonyl-CoA + Acyl-carrier protein <=> CoA + Malonyl-[acyl-carrier protein] (R01626, EC 2.3.1.39). Catalysed by [acyl-carrier-protein] S-malonyltransferase: STBHUCCB_18350.
  Apo-[acyl-carrier protein] => Acyl-carrier protein. CoA + Apo-[acyl-carrier protein] <=> Adenosine 3',5'-bisphosphate + Acyl-carrier protein (R01625, EC 2.7.8.7). Catalysed by holo-[acyl-carrier protein] synthase: STBHUCCB_3010; enterobactin synthetase component D / holo-[acyl-carrier protein] synthase: STBHUCCB_24190.
